# Metabolic pathways - Vicia villosa (hairy vetch) (part 7 of 10)
KEGG pathway vvo01100
Organism: Vicia villosa (hairy vetch) (Eukaryotes > Plants > Eudicots > Pea family)
Projected from a reference pathway through KEGG orthologs, so not all of it need apply to this organism.

[Further reactions]
Taurine <=> L-Cysteate. L-Cysteate <=> Taurine + CO2 (R01682, EC 4.1.1.15). Catalysed by glutamate decarboxylase: 131622080, 131653348, 131662091.
Mercaptopyruvate <=> L-Cysteine. L-Cysteine + 2-Oxoglutarate <=> Mercaptopyruvate + Glutamate (R00896, EC 2.6.1.1). Catalysed by aspartate aminotransferase, chloroplastic: 131596293, 131596296; aspartate aminotransferase, cytoplasmic: 131660022, 131660041; aspartate aminotransferase, mitochondrial: 131602378.
Phosphoenolpyruvate <=> Pyruvate. Nucleoside triphosphate + Pyruvate <=> NDP + Phosphoenolpyruvate (R02320, EC 2.7.1.40). Catalysed by pyruvate kinase: 131601989, 131602499, 131602500, 131611009, 131614070, 131624811, 131633627, 131633628, 131640674, 131643405, 131643605, 131644270, 131644663, 131652312, 131652677, 131653016.
Glyoxylate <=> Glycolate. Glycolate + NAD+ <=> Glyoxylate + NADH + H+ (R00717, EC 1.1.1.29). Catalysed by glycerate dehydrogenase: 131609626, 131646096.
2-Oxoglutarate <=> Succinyl-CoA. 2-Oxoglutarate + CoA + NAD+ <=> Succinyl-CoA + CO2 + NADH + H+ (R08549, EC 1.2.1.105). Catalysed by 2-oxoglutarate dehydrogenase E1 component: 131609005, 131635809, 131649122; dihydrolipoyl dehydrogenase: 131595267, 131630643, 131631046; 2-oxoglutarate dehydrogenase E2 component (dihydrolipoamide succinyltransferase): 131615793.
trans,trans-Farnesyl diphosphate <=> Squalene. 2 trans,trans-Farnesyl diphosphate + NADPH + H+ <=> Squalene + 2 Diphosphate + NADP+ (R06223, EC 2.5.1.21). Catalysed by farnesyl-diphosphate farnesyltransferase: 131602106.
Lanosterol <=> 4,4-Dimethyl-5alpha-cholesta-8,14,24-trien-3beta-ol. Lanosterol + 6 Reduced ferredoxin + 6 H+ + 3 Oxygen <=> 4,4-Dimethyl-5alpha-cholesta-8,14,24-trien-3beta-ol + Formate + 6 Oxidized ferredoxin + 4 H2O (R12323, EC 1.14.15.36). Catalysed by sterol 14alpha-demethylase: 131616078.
Zymosterol <=> 5alpha-Cholesta-7,24-dien-3beta-ol (R04804, EC 5.3.3.5). Catalysed by cholestenol Delta-isomerase: 131598711.
Desmosterol <=> Cholesterol. Cholesterol + NADP+ <=> Desmosterol + H+ + NADPH (R01457, EC 1.3.1.72). Catalysed by Delta24-sterol reductase: 131602191.
7-Dehydrodesmosterol <=> 7-Dehydrocholesterol. 7-Dehydrodesmosterol + NADPH + H+ <=> 7-Dehydrocholesterol + NADP+ (R07507, EC 1.3.1.72). Catalysed by Delta24-sterol reductase: 131602191.
Lathosterol <=> 5alpha-Cholesta-7,24-dien-3beta-ol. Lathosterol + NADP+ <=> 5alpha-Cholesta-7,24-dien-3beta-ol + NADPH + H+ (R05703, EC 1.3.1.72). Catalysed by Delta24-sterol reductase: 131602191.
2-Methylpropanoyl-CoA <=> 2-Methylprop-2-enoyl-CoA. 2-Methylpropanoyl-CoA + Acceptor <=> 2-Methylprop-2-enoyl-CoA + Reduced acceptor (R02661, EC 1.3.8.7). Catalysed by acyl-CoA dehydrogenase: 131595223.
2-Methylprop-2-enoyl-CoA <=> (S)-3-Hydroxyisobutyryl-CoA. 2-Methylprop-2-enoyl-CoA + H2O <=> (S)-3-Hydroxyisobutyryl-CoA (R04224, EC 4.2.1.17). Catalysed by enoyl-CoA hydratase: 131630891, 131660832.
(S)-3-Hydroxyisobutyryl-CoA <=> (S)-3-Hydroxyisobutyrate. (S)-3-Hydroxyisobutyryl-CoA + H2O <=> CoA + (S)-3-Hydroxyisobutyrate (R05064, EC 3.1.2.4). Catalysed by 3-hydroxyisobutyryl-CoA hydrolase: 131596327, 131603884, 131616069, 131616071, 131616179, 131616847, 131630754, 131638628, 131656781.
(S)-3-Hydroxyisobutyrate <=> (S)-Methylmalonate semialdehyde. (S)-3-Hydroxyisobutyrate + NAD+ <=> (S)-Methylmalonate semialdehyde + NADH + H+ (R05066, EC 1.1.1.31). Catalysed by 3-hydroxyisobutyrate/3-hydroxypropionate dehydrogenase: 131622450, 131636135.
(S)-Methylmalonate semialdehyde <=> Propanoyl-CoA. (S)-Methylmalonate semialdehyde + CoA + NAD+ <=> Propanoyl-CoA + CO2 + NADH + H+ (R00935, EC 1.2.1.27). Catalysed by malonate-semialdehyde dehydrogenase (acetylating) / methylmalonate-semialdehyde dehydrogenase: 131631379, 131633889, 131635323, 131645065.
(S)-Methylmalonate semialdehyde <=> Methylmalonate. (S)-Methylmalonate semialdehyde + NAD+ + H2O <=> Methylmalonate + NADH + H+ (R03869, EC 1.2.1.3). Catalysed by aldehyde dehydrogenase (NAD+): 131596000, 131607049, 131607626, 131607643, 131621826, 131622391, 131631954, 131631955, 131635994, 131636001, 131640016, 131640523, 131653970, 131661422; aldehyde dehydrogenase family 7 member A1: 131594999, 131595000, 131626561, 131632545, 131632546.
2-Methylpropanoyl-CoA <=> [Dihydrolipoyllysine-residue (2-methylpropanoyl)transferase] S-(2-methylpropanoyl)dihydrolipoyllysine. 2-Methylpropanoyl-CoA + Enzyme N6-(dihydrolipoyl)lysine <=> CoA + [Dihydrolipoyllysine-residue (2-methylpropanoyl)transferase] S-(2-methylpropanoyl)dihydrolipoyllysine (R02662, EC 2.3.1.168). Catalysed by 2-oxoisovalerate dehydrogenase E2 component (dihydrolipoyl transacylase): 131631366.
(9Z,12Z,15Z)-Octadecatrienoic acid <=> Phosphatidylcholine. Phosphatidylcholine + H2O <=> 1-Acyl-sn-glycero-3-phosphocholine + (9Z,12Z,15Z)-Octadecatrienoic acid (R07859, EC 3.1.1.4). Catalysed by secretory phospholipase A2: 131594257, 131604761.
Phosphatidylcholine <=> Phosphatidate. Phosphatidylcholine + H2O <=> Phosphatidate + Choline (R01310, EC 3.1.4.4). Catalysed by phospholipase D1/2: 131609574, 131618107, 131623255, 131633115, 131644061, 131653897, 131654048, 131654196.
(9Z,12Z,15Z)-Octadecatrienoic acid <=> Phosphatidylcholine. Phosphatidylcholine + H2O <=> 2-Acyl-sn-glycero-3-phosphocholine + (9Z,12Z,15Z)-Octadecatrienoic acid (R07860, EC 3.1.1.32). Catalysed by phospholipase A1: 131612204.
Phenylpyruvate <=> 2-Hydroxyphenylacetate. Phenylpyruvate + Oxygen <=> 2-Hydroxyphenylacetate + CO2 (R01372, EC 1.13.11.27). Catalysed by 4-hydroxyphenylpyruvate dioxygenase: 131615857.
2-Phenylacetamide <=> Phenylacetic acid. 2-Phenylacetamide + H2O <=> Phenylacetic acid + Ammonia (R02540, EC 3.5.1.4). Catalysed by amidase: 131597666, 131603460, 131603474, 131607937, 131633912, 131641169, 131642450, 131647583.
3-Fumarylpyruvate <=> Fumarate + Pyruvate. 3-Fumarylpyruvate + H2O <=> Fumarate + Pyruvate (R01085, EC 3.7.1.5). Catalysed by acylpyruvate hydrolase: 131631353.
L-Tyrosine + 3,4-Dihydroxy-L-phenylalanine <=> Dopaquinone. 3,4-Dihydroxy-L-phenylalanine + L-Tyrosine + Oxygen <=> Dopaquinone + 3,4-Dihydroxy-L-phenylalanine + H2O (R02078, EC 1.10.3.1). Catalysed by polyphenol oxidase: 131629340.
Mandelonitrile <=> Hydrogen cyanide. Mandelonitrile <=> Hydrogen cyanide + Benzaldehyde (R01767, EC 4.1.2.10). Catalysed by (R)-mandelonitrile lyase: 131606069.
Mandelonitrile <=> Prunasin. Prunasin + H2O <=> Mandelonitrile + D-Glucose (R02558, EC 3.2.1.21). Catalysed by beta-glucosidase: 131593220, 131601219, 131601220, 131601221, 131601222, 131601339, 131601342, 131601508, 131602037, 131602038, 131602039, 131602041, 131602438, 131602479, 131602480, 131605402, 131606172, 131606439, 131607068, 131607298, 131620749, 131620751, 131621854, 131621855, 131638775, 131643220, 131651720, 131653295, 131653296, 131653302; beta-glucosidase: 131594528, 131604207, 131604209, 131604343, 131604497, 131604502, 131604503, 131606272, 131606381, 131606492, 131606493, 131606495, 131609940, 131612257, 131614977, 131620190, 131620191, 131620258, 131622463, 131628922, 131630272, 131630434, 131636621, 131636622, 131636623, 131638620, 131639459, 131639460, 131640619, 131642468, 131658641, 131661712; beta-glucosidase: 131594410, 131595455, 131595457, 131598758, 131627124, 131631010, 131631011, 131642091, 131642092, 131647979, 131653645.
Prunasin <=> Amygdalin. Prunasin + D-Glucose <=> Amygdalin + H2O (R02985, EC 3.2.1.21). Catalysed by beta-glucosidase: 131593220, 131601219, 131601220, 131601221, 131601222, 131601339, 131601342, 131601508, 131602037, 131602038, 131602039, 131602041, 131602438, 131602479, 131602480, 131605402, 131606172, 131606439, 131607068, 131607298, 131620749, 131620751, 131621854, 131621855, 131638775, 131643220, 131651720, 131653295, 131653296, 131653302; beta-glucosidase: 131594528, 131604207, 131604209, 131604343, 131604497, 131604502, 131604503, 131606272, 131606381, 131606492, 131606493, 131606495, 131609940, 131612257, 131614977, 131620190, 131620191, 131620258, 131622463, 131628922, 131630272, 131630434, 131636621, 131636622, 131636623, 131638620, 131639459, 131639460, 131640619, 131642468, 131658641, 131661712; beta-glucosidase: 131594410, 131595455, 131595457, 131598758, 131627124, 131631010, 131631011, 131642091, 131642092, 131647979, 131653645.
Caffeate <=> Caffeoyl-CoA. ATP + Caffeate + CoA <=> AMP + Diphosphate + Caffeoyl-CoA (R01943, EC 6.2.1.12). Catalysed by 4-coumarate--CoA ligase: 131601042, 131607182, 131609069, 131621448, 131623964, 131628355, 131637055, 131638797, 131652548, 131653860, 131654001, 131658741, 131662073.
Caffeoyl-CoA <=> Eriodictyol chalcone. Caffeoyl-CoA + 3 Malonyl-CoA <=> Eriodictyol chalcone + 4 CoA + 3 CO2 (R07988, EC 2.3.1.74). Catalysed by chalcone synthase: 131603432, 131627141, 131628792, 131652539, 131652541, 131652544, 131661369, 131661371, 131661373, 131661375, 131661377, 131661378, 131661379, 131661380, 131661581, 131662648.
Quercetin <=> Isoquercitrin. Isoquercitrin + H2O <=> Quercetin + beta-D-Glucose (R13065, EC 3.2.1.21). Catalysed by beta-glucosidase: 131594528, 131604207, 131604209, 131604343, 131604497, 131604502, 131604503, 131606272, 131606381, 131606492, 131606493, 131606495, 131609940, 131612257, 131614977, 131620190, 131620191, 131620258, 131622463, 131628922, 131630272, 131630434, 131636621, 131636622, 131636623, 131638620, 131639459, 131639460, 131640619, 131642468, 131658641, 131661712; beta-glucosidase: 131594410, 131595455, 131595457, 131598758, 131627124, 131631010, 131631011, 131642091, 131642092, 131647979, 131653645.
Dihydrokaempferol <=> cis-3,4-Leucopelargonidin. cis-3,4-Leucopelargonidin + 2-Oxoglutarate + Oxygen <=> Dihydrokaempferol + Succinate + CO2 + H2O (R06540, EC 1.14.20.4). Catalysed by anthocyanidin synthase: 131652417.
Caffeate <=> Ferulate. S-Adenosyl-L-methionine + Caffeate <=> S-Adenosyl-L-homocysteine + Ferulate (R03366, EC 2.1.1.68). Catalysed by caffeic acid 3-O-methyltransferase / acetylserotonin O-methyltransferase / flavone 3'-O-methyltransferase: 131610788, 131615633, 131645931, 131645933, 131645955, 131650899, 131661230.
Ferulate <=> Feruloyl-CoA. ATP + Ferulate + CoA <=> AMP + Diphosphate + Feruloyl-CoA (R02194, EC 6.2.1.12). Catalysed by 4-coumarate--CoA ligase: 131601042, 131607182, 131609069, 131621448, 131623964, 131628355, 131637055, 131638797, 131652548, 131653860, 131654001, 131658741, 131662073.
5-Hydroxyferuloyl-CoA <=> 5-Hydroxyconiferaldehyde. 5-Hydroxyferuloyl-CoA + NADPH + H+ <=> 5-Hydroxyconiferaldehyde + CoA + NADP+ (R06569, EC 1.2.1.44). Catalysed by cinnamoyl-CoA reductase: 131606100, 131633051, 131654035.
5-Hydroxyferuloyl-CoA <=> Sinapoyl-CoA. 5-Hydroxyferuloyl-CoA + S-Adenosyl-L-methionine <=> Sinapoyl-CoA + S-Adenosyl-L-homocysteine (R06578, EC 2.1.1.104). Catalysed by caffeoyl-CoA O-methyltransferase: 131598665, 131603783, 131607412, 131607526, 131607555, 131607568, 131607603, 131607734, 131618201, 131636804, 131639364, 131639373, 131639385, 131639394, 131639405, 131639422, 131639444, 131639454.
Sinapoyl-CoA <=> Sinapoyl aldehyde. Sinapoyl aldehyde + CoA + NADP+ <=> Sinapoyl-CoA + NADPH + H+ (R02220, EC 1.2.1.44). Catalysed by cinnamoyl-CoA reductase: 131606100, 131633051, 131654035.
Ferulate <=> 5-Hydroxyferulic acid. Ferulate + NADPH + H+ + Oxygen <=> 5-Hydroxyferulic acid + NADP+ + H2O (R07440, EC 1.14.13.-). Catalysed by ferulate-5-hydroxylase: 131607098, 131640564, 131652033.
5-Hydroxyferulic acid <=> Sinapate. S-Adenosyl-L-methionine + 5-Hydroxyferulic acid <=> S-Adenosyl-L-homocysteine + Sinapate (R02379, EC 2.1.1.68). Catalysed by caffeic acid 3-O-methyltransferase / acetylserotonin O-methyltransferase / flavone 3'-O-methyltransferase: 131610788, 131615633, 131645931, 131645933, 131645955, 131650899, 131661230.
Sinapate <=> Sinapoyl-CoA. ATP + Sinapate + CoA <=> AMP + Diphosphate + Sinapoyl-CoA (R02221, EC 6.2.1.12). Catalysed by 4-coumarate--CoA ligase: 131601042, 131607182, 131609069, 131621448, 131623964, 131628355, 131637055, 131638797, 131652548, 131653860, 131654001, 131658741, 131662073.
5-Hydroxyferulic acid <=> 5-Hydroxyferuloyl-CoA. 5-Hydroxyferulic acid + CoA + ATP <=> 5-Hydroxyferuloyl-CoA + AMP + Diphosphate (R06583, EC 6.2.1.12). Catalysed by 4-coumarate--CoA ligase: 131601042, 131607182, 131609069, 131621448, 131623964, 131628355, 131637055, 131638797, 131652548, 131653860, 131654001, 131658741, 131662073.
4-Coumaryl alcohol <=> p-Hydroxyphenyl lignin (R04007, EC 1.11.1.7). Catalysed by peroxidase: 131594201, 131594643, 131595112, 131596692, 131598558, 131599529, 131599629, 131599802, 131600128, 131601593, 131601604, 131601611, 131601741, 131602641, 131604079, 131604083, 131606372, 131606373, 131606374, 131606375, 131606729, 131606732, 131606794, 131607120, 131607121, 131607124, 131607125, 131607126, 131608521, 131608825, 131609457, 131611364, 131611378, 131612010, 131612012, 131612342, 131612694, 131613007, 131613008, 131613444, 131614214, 131614251, 131614702, 131615396, 131617137, 131617169, 131617449, 131617454, 131617455, 131619930, 131620816, 131621053, 131621389, 131621502, 131621876, 131622420, 131622421, 131622422, 131622424, 131622468, 131622469, 131622470, 131622471, 131622477, 131622478, 131623380, 131624717, 131624718, 131624729, 131625048, 131625334, 131625339, 131625691, 131625692, 131625694, 131625697, 131625722, 131625723, 131625724, 131625725, 131626275, 131626282, 131627005, 131627058, 131627896, 131629013, 131629052, 131629083, 131629826, 131630752, 131631741, 131631765, 131632520, 131633213, 131635453, 131636282, 131638025, 131638542, 131638544, 131638545, 131638546, 131638549, 131638895, 131640112, 131640113, 131640114, 131640370, 131640465, 131640466, 131640467, 131640471, 131640479, 131640759, 131641711, 131642234, 131642836, 131643524, 131643907, 131643963, 131645106, 131645107, 131645127, 131645817, 131646053, 131646855, 131647284, 131647664, 131647944, 131648333, 131648335, 131648337, 131650666, 131651456, 131652008, 131652066, 131652262, 131652316, 131653591, 131653943, 131655552, 131655553, 131656062, 131656166, 131661177, 131661178, 131661179, 131661227; peroxiredoxin 6: 131603028.
5-O-Caffeoylshikimic acid <=> Caffeate. 5-O-Caffeoylshikimic acid + H2O <=> Caffeate + Shikimate (R10701, EC 3.1.1.-). Catalysed by caffeoylshikimate esterase: 131594344, 131608751, 131610827, 131624304, 131628828, 131629038, 131629632, 131647437, 131649072, 131649584.
Coniferyl alcohol <=> Guaiacyl lignin (R02596, EC 1.11.1.7). Catalysed by peroxidase: 131594201, 131594643, 131595112, 131596692, 131598558, 131599529, 131599629, 131599802, 131600128, 131601593, 131601604, 131601611, 131601741, 131602641, 131604079, 131604083, 131606372, 131606373, 131606374, 131606375, 131606729, 131606732, 131606794, 131607120, 131607121, 131607124, 131607125, 131607126, 131608521, 131608825, 131609457, 131611364, 131611378, 131612010, 131612012, 131612342, 131612694, 131613007, 131613008, 131613444, 131614214, 131614251, 131614702, 131615396, 131617137, 131617169, 131617449, 131617454, 131617455, 131619930, 131620816, 131621053, 131621389, 131621502, 131621876, 131622420, 131622421, 131622422, 131622424, 131622468, 131622469, 131622470, 131622471, 131622477, 131622478, 131623380, 131624717, 131624718, 131624729, 131625048, 131625334, 131625339, 131625691, 131625692, 131625694, 131625697, 131625722, 131625723, 131625724, 131625725, 131626275, 131626282, 131627005, 131627058, 131627896, 131629013, 131629052, 131629083, 131629826, 131630752, 131631741, 131631765, 131632520, 131633213, 131635453, 131636282, 131638025, 131638542, 131638544, 131638545, 131638546, 131638549, 131638895, 131640112, 131640113, 131640114, 131640370, 131640465, 131640466, 131640467, 131640471, 131640479, 131640759, 131641711, 131642234, 131642836, 131643524, 131643907, 131643963, 131645106, 131645107, 131645127, 131645817, 131646053, 131646855, 131647284, 131647664, 131647944, 131648333, 131648335, 131648337, 131650666, 131651456, 131652008, 131652066, 131652262, 131652316, 131653591, 131653943, 131655552, 131655553, 131656062, 131656166, 131661177, 131661178, 131661179, 131661227; peroxiredoxin 6: 131603028.
Sinapyl alcohol <=> Syringyl lignin (R03919, EC 1.11.1.7). Catalysed by peroxidase: 131594201, 131594643, 131595112, 131596692, 131598558, 131599529, 131599629, 131599802, 131600128, 131601593, 131601604, 131601611, 131601741, 131602641, 131604079, 131604083, 131606372, 131606373, 131606374, 131606375, 131606729, 131606732, 131606794, 131607120, 131607121, 131607124, 131607125, 131607126, 131608521, 131608825, 131609457, 131611364, 131611378, 131612010, 131612012, 131612342, 131612694, 131613007, 131613008, 131613444, 131614214, 131614251, 131614702, 131615396, 131617137, 131617169, 131617449, 131617454, 131617455, 131619930, 131620816, 131621053, 131621389, 131621502, 131621876, 131622420, 131622421, 131622422, 131622424, 131622468, 131622469, 131622470, 131622471, 131622477, 131622478, 131623380, 131624717, 131624718, 131624729, 131625048, 131625334, 131625339, 131625691, 131625692, 131625694, 131625697, 131625722, 131625723, 131625724, 131625725, 131626275, 131626282, 131627005, 131627058, 131627896, 131629013, 131629052, 131629083, 131629826, 131630752, 131631741, 131631765, 131632520, 131633213, 131635453, 131636282, 131638025, 131638542, 131638544, 131638545, 131638546, 131638549, 131638895, 131640112, 131640113, 131640114, 131640370, 131640465, 131640466, 131640467, 131640471, 131640479, 131640759, 131641711, 131642234, 131642836, 131643524, 131643907, 131643963, 131645106, 131645107, 131645127, 131645817, 131646053, 131646855, 131647284, 131647664, 131647944, 131648333, 131648335, 131648337, 131650666, 131651456, 131652008, 131652066, 131652262, 131652316, 131653591, 131653943, 131655552, 131655553, 131656062, 131656166, 131661177, 131661178, 131661179, 131661227; peroxiredoxin 6: 131603028.
2,3-Bisphospho-D-glycerate <=> 2-Phospho-D-glycerate. 2,3-Bisphospho-D-glycerate + H2O <=> 2-Phospho-D-glycerate + Orthophosphate (R09532, EC 3.1.3.80). Catalysed by multiple inositol-polyphosphate phosphatase / 2,3-bisphosphoglycerate 3-phosphatase: 131661971.
D-Fructose 6-phosphate <=> D-Fructose 1,6-bisphosphate. Diphosphate + D-Fructose 6-phosphate <=> Orthophosphate + D-Fructose 1,6-bisphosphate (R00764, EC 2.7.1.90). Catalysed by diphosphate-dependent phosphofructokinase: 131595414, 131595478, 131600091, 131626858, 131634821, 131636958.
D-Ribulose 5-phosphate <=> D-Ribulose. ATP + D-Ribulose <=> ADP + D-Ribulose 5-phosphate (R01526, EC 2.7.1.47). Catalysed by D-ribulokinase: 131628151.
GTP <=> GMP. GTP + H2O <=> GMP + Diphosphate (R00426, EC 3.6.1.9). Catalysed by ectonucleotide pyrophosphatase/phosphodiesterase family member 1/3: 131594252, 131603778.
GMP <=> GDP. GDP + H2O <=> GMP + Orthophosphate (R00328, EC 3.6.1.5). Catalysed by apyrase: 131609887, 131612294, 131612295.
GDP <=> GTP. GTP + H2O <=> GDP + Orthophosphate (R00335, EC 3.6.1.5). Catalysed by apyrase: 131609887, 131612294, 131612295.
GTP <=> Guanosine 3'-diphosphate 5'-triphosphate. ATP + GTP <=> AMP + Guanosine 3'-diphosphate 5'-triphosphate (R00429, EC 2.7.6.5). Catalysed by GTP pyrophosphokinase: 131610817, 131630411, 131638139.
GDP <=> GTP. GTP + Pyruvate <=> GDP + Phosphoenolpyruvate (R00430, EC 2.7.1.40). Catalysed by pyruvate kinase: 131601989, 131602499, 131602500, 131611009, 131614070, 131624811, 131633627, 131633628, 131640674, 131643405, 131643605, 131644270, 131644663, 131652312, 131652677, 131653016.
GTP <=> 3',5'-Cyclic GMP. GTP <=> 3',5'-Cyclic GMP + Diphosphate (R00434, EC 4.6.1.2). Catalysed by leucine-rich repeat receptor-like protein kinase PEPR: 131614506, 131654105, 131654106.
Tetrahydrofolate <=> 10-Formyltetrahydrofolate. 10-Formyltetrahydrofolate + H2O <=> Formate + Tetrahydrofolate (R00944, EC 3.5.1.10). Catalysed by formyltetrahydrofolate deformylase: 131629912, 131634417, 131652362.
Tetrahydrofolate <=> 10-Formyltetrahydrofolate. L-Methionyl-tRNA + 10-Formyltetrahydrofolate <=> Tetrahydrofolate + N-Formylmethionyl-tRNA (R03940, EC 2.1.2.9). Catalysed by methionyl-tRNA formyltransferase: 131652675.
Tetrahydrofolate <=> 5,10-Methenyltetrahydrofolate. 5'-Phosphoribosylglycinamide + 5,10-Methenyltetrahydrofolate + H2O <=> 5'-Phosphoribosyl-N-formylglycinamide + Tetrahydrofolate (R04326, EC 2.1.2.2). Catalysed by phosphoribosylglycinamide formyltransferase: 131623381.
Thiosulfate <=> Sulfite. Thiosulfate + Cyanide ion <=> Sulfite + Thiocyanate (R01931, EC 2.8.1.1). Catalysed by thiosulfate/3-mercaptopyruvate sulfurtransferase: 131594649, 131631730.
Sulfate <=> Adenylyl sulfate. ADP + Sulfate <=> Orthophosphate + Adenylyl sulfate (R00530, EC 2.7.7.5). Catalysed by sulfate adenylyltransferase (ADP) / adenylylsulfatase: 131646993.
ADP <=> AMP. ADP + H2O <=> AMP + Orthophosphate (R00122, EC 3.6.1.5). Catalysed by apyrase: 131609887, 131612294, 131612295.
AMP <=> Adenosine. ATP + Adenosine <=> ADP + AMP (R00185, EC 2.7.1.20). Catalysed by adenosine kinase: 131644611.
ATP <=> AMP. ATP + H2O <=> AMP + Diphosphate (R00087, EC 3.6.1.9). Catalysed by ectonucleotide pyrophosphatase/phosphodiesterase family member 1/3: 131594252, 131603778.
dATP <=> dADP. dATP + Pyruvate <=> dADP + Phosphoenolpyruvate (R01138, EC 2.7.1.40). Catalysed by pyruvate kinase: 131601989, 131602499, 131602500, 131611009, 131614070, 131624811, 131633627, 131633628, 131640674, 131643405, 131643605, 131644270, 131644663, 131652312, 131652677, 131653016.
dADP <=> dAMP. ATP + dAMP <=> ADP + dADP (R01547, EC 2.7.4.3). Catalysed by adenylate kinase: 131604560, 131629510, 131629899, 131635511; adenylate kinase: 131615952.
Sulfate <=> Adenylyl sulfate. Adenylyl sulfate + H2O <=> AMP + Sulfate (R00531, EC 3.6.2.1). Catalysed by sulfate adenylyltransferase (ADP) / adenylylsulfatase: 131646993.
S-Sulfanylglutathione <=> Sulfite. S-Sulfanylglutathione + Oxygen + H2O <=> Glutathione + Sulfite (R08678, EC 1.13.11.18). Catalysed by sulfur dioxygenase: 131598880.
L-Methionine <=> Methanethiol. L-Methionine + H2O <=> Methanethiol + Ammonia + 2-Oxobutanoate (R00654, EC 4.4.1.11). Catalysed by methionine-gamma-lyase: 131644245, 131655942.
L-Methionine <=> 4-Methylthio-2-oxobutanoic acid. L-Methionine + Indolepyruvate <=> 4-Methylthio-2-oxobutanoic acid + L-Tryptophan (R12055, EC 2.6.1.-). Catalysed by aromatic aminotransferase: 131601202.
Phytyl diphosphate <=> Geranylgeranyl diphosphate. Geranylgeranyl diphosphate + 3 H+ + 3 NADPH <=> Phytyl diphosphate + 3 NADP+ (R02063, EC 1.3.1.83). Catalysed by geranylgeranyl diphosphate/geranylgeranyl-bacteriochlorophyllide a reductase: 131615961, 131635191.
Dimethylallyl diphosphate <=> Isopentenyladenosine-5'-triphosphate. Dimethylallyl diphosphate + ATP <=> Isopentenyladenosine-5'-triphosphate + Diphosphate (R08051, EC 2.5.1.112). Catalysed by adenylate dimethylallyltransferase (cytokinin synthase): 131599921, 131603556, 131610022, 131614219, 131614226, 131635479, 131636606.
Isopentenyladenosine-5'-triphosphate <=> trans-Zeatin riboside triphosphate. Isopentenyladenosine-5'-triphosphate + [Reduced NADPH---hemoprotein reductase] + Oxygen <=> trans-Zeatin riboside triphosphate + [Oxidized NADPH---hemoprotein reductase] + H2O (R08053). Catalysed by cytokinin trans-hydroxylase: 131608744, 131624298, 131647443.
3-Methyl-2-oxobutanoic acid <=> [Dihydrolipoyllysine-residue (2-methylpropanoyl)transferase] S-(2-methylpropanoyl)dihydrolipoyllysine. 3-Methyl-2-oxobutanoic acid + Enzyme N6-(lipoyl)lysine <=> [Dihydrolipoyllysine-residue (2-methylpropanoyl)transferase] S-(2-methylpropanoyl)dihydrolipoyllysine + CO2 (R01701, EC 1.2.4.4). Catalysed by 2-oxoisovalerate dehydrogenase E1 component subunit alpha: 131632589, 131638434, 131645742, 131655508, 131661359; 2-oxoisovalerate dehydrogenase E1 component subunit beta: 131640412.
2-Oxobutanoate <=> 2-(alpha-Hydroxypropyl)thiamine diphosphate. 2-Oxobutanoate + Thiamin diphosphate <=> 2-(alpha-Hydroxypropyl)thiamine diphosphate + CO2 (R10996, EC 1.2.4.4). Catalysed by 2-oxoisovalerate dehydrogenase E1 component subunit alpha: 131632589, 131638434, 131645742, 131655508, 131661359; 2-oxoisovalerate dehydrogenase E1 component subunit beta: 131640412.
2-(alpha-Hydroxypropyl)thiamine diphosphate <=> Enzyme N6-(S-propyldihydrolipoyl)lysine. 2-(alpha-Hydroxypropyl)thiamine diphosphate + Enzyme N6-(lipoyl)lysine <=> Enzyme N6-(S-propyldihydrolipoyl)lysine + Thiamin diphosphate (R10997, EC 1.2.4.4). Catalysed by 2-oxoisovalerate dehydrogenase E1 component subunit alpha: 131632589, 131638434, 131645742, 131655508, 131661359; 2-oxoisovalerate dehydrogenase E1 component subunit beta: 131640412.
(S)-3-Methyl-2-oxopentanoic acid <=> [Dihydrolipoyllysine-residue (2-methylpropanoyl)transferase] S-(2-methylbutanoyl)dihydrolipoyllysine. (S)-3-Methyl-2-oxopentanoic acid + Enzyme N6-(lipoyl)lysine <=> [Dihydrolipoyllysine-residue (2-methylpropanoyl)transferase] S-(2-methylbutanoyl)dihydrolipoyllysine + CO2 (R04225, EC 1.2.4.4). Catalysed by 2-oxoisovalerate dehydrogenase E1 component subunit alpha: 131632589, 131638434, 131645742, 131655508, 131661359; 2-oxoisovalerate dehydrogenase E1 component subunit beta: 131640412.
(S)-2-Methylbutanoyl-CoA <=> [Dihydrolipoyllysine-residue (2-methylpropanoyl)transferase] S-(2-methylbutanoyl)dihydrolipoyllysine. (S)-2-Methylbutanoyl-CoA + Enzyme N6-(dihydrolipoyl)lysine <=> CoA + [Dihydrolipoyllysine-residue (2-methylpropanoyl)transferase] S-(2-methylbutanoyl)dihydrolipoyllysine (R03174, EC 2.3.1.168). Catalysed by 2-oxoisovalerate dehydrogenase E2 component (dihydrolipoyl transacylase): 131631366.
alpha-D-Glucose <=> D-Fructose (R00878, EC 5.3.1.5). Catalysed by xylose isomerase: 131637633, 131647058, 131656627.
D-Fructose <=> D-Fructose 6-phosphate. ATP + D-Fructose <=> ADP + D-Fructose 6-phosphate (R00760, EC 2.7.1.1, 2.7.1.4). Catalysed by hexokinase: 131594211, 131594283, 131603821, 131618119, 131652507; fructokinase: 131602063, 131612165, 131620926, 131621868, 131624779, 131644261, 131653199.
D-Fructose 1-phosphate <=> Glycerone phosphate. D-Fructose 1-phosphate <=> Glycerone phosphate + D-Glyceraldehyde (R02568, EC 4.1.2.13). Catalysed by fructose-bisphosphate aldolase, class I: 131602113, 131602114, 131615676, 131620707, 131635670, 131643161, 131644678, 131653605, 131653621, 131656563.
alpha-D-Glucose <=> beta-D-Glucose (R01602, EC 5.1.3.3). Catalysed by aldose 1-epimerase: 131594427, 131594439, 131604924, 131608761, 131608809, 131652836.
beta-D-Glucose <=> beta-D-Glucose 6-phosphate. ATP + beta-D-Glucose <=> ADP + beta-D-Glucose 6-phosphate (R01600, EC 2.7.1.1). Catalysed by hexokinase: 131594211, 131594283, 131603821, 131618119, 131652507.
CTP <=> CMP. CTP + H2O <=> CMP + Diphosphate (R00515, EC 3.6.1.9). Catalysed by ectonucleotide pyrophosphatase/phosphodiesterase family member 1/3: 131594252, 131603778.
Uridine <=> Uracil. Uridine + H2O <=> Uracil + D-Ribose (R01080, EC 3.2.2.3). Catalysed by uridine nucleosidase: 131625200.
Malonate <=> Malonyl-CoA. ATP + Malonate + CoA <=> AMP + Diphosphate + Malonyl-CoA (R12300, EC 6.2.1.76, 6.2.1.-). Catalysed by malonyl-CoA/methylmalonyl-CoA synthetase: 131601197.
Uracil <=> Pseudouridine 5'-phosphate. Uracil + D-Ribose 5-phosphate <=> Pseudouridine 5'-phosphate + H2O (R01055, EC 4.2.1.70). Catalysed by pseudouridylate synthase: 131606556.
CMP <=> Cytidine. ATP + Cytidine <=> ADP + CMP (R00513, EC 2.7.1.48). Catalysed by uridine kinase: 131615677, 131620482, 131625208, 131625226.
CMP <=> Cytidine. UTP + Cytidine <=> UDP + CMP (R00516). Catalysed by uridine kinase: 131615677, 131620482, 131625208, 131625226.
CMP <=> Cytidine. GTP + Cytidine <=> GDP + CMP (R00517, EC 2.7.1.48). Catalysed by uridine kinase: 131615677, 131620482, 131625208, 131625226.
CMP <=> Cytidine. dATP + Cytidine <=> dADP + CMP (R01548). Catalysed by uridine kinase: 131615677, 131620482, 131625208, 131625226.
CMP <=> Cytidine. dGTP + Cytidine <=> dGDP + CMP (R02091). Catalysed by uridine kinase: 131615677, 131620482, 131625208, 131625226.
CMP <=> Cytidine. dCTP + Cytidine <=> dCDP + CMP (R02371). Catalysed by uridine kinase: 131615677, 131620482, 131625208, 131625226.
CMP <=> Cytidine. dUTP + Cytidine <=> dUDP + CMP (R02372). Catalysed by uridine kinase: 131615677, 131620482, 131625208, 131625226.
CTP <=> CDP. CTP + H2O <=> CDP + Orthophosphate (R00569, EC 3.6.1.5). Catalysed by apyrase: 131609887, 131612294, 131612295.
CDP <=> CMP. CDP + H2O <=> CMP + Orthophosphate (R00514, EC 3.6.1.5). Catalysed by apyrase: 131609887, 131612294, 131612295.
dCTP <=> dCMP. dCTP + H2O <=> dCMP + Diphosphate (R01668, EC 3.6.1.12). Catalysed by dCTP diphosphatase: 131611610, 131617139, 131640043.
UTP <=> UDP. UTP + H2O <=> UDP + Orthophosphate (R00159, EC 3.6.1.5). Catalysed by apyrase: 131609887, 131612294, 131612295.
dUMP <=> dCMP. dCMP + H2O <=> dUMP + Ammonia (R01663, EC 3.5.4.12). Catalysed by dCMP deaminase: 131605699.
Cadaverine <=> 5-Aminopentanal. Cadaverine + H2O + Oxygen <=> 5-Aminopentanal + Ammonia + Hydrogen peroxide (R06740, EC 1.4.3.21). Catalysed by primary-amine oxidase: 131611644, 131632469, 131640074, 131640515, 131640517, 131643462, 131661667.
(S)-2,3,4,5-Tetrahydropyridine-2-carboxylate <=> L-Pipecolate. L-Pipecolate + Oxygen <=> (S)-2,3,4,5-Tetrahydropyridine-2-carboxylate + Hydrogen peroxide (R02204, EC 1.5.3.7). Catalysed by sarcosine oxidase / L-pipecolate oxidase: 131659988.
L-Serine <=> 5,10-Methylenetetrahydromethanopterin. L-Serine + 5,6,7,8-Tetrahydromethanopterin <=> 5,10-Methylenetetrahydromethanopterin + Glycine + H2O (R09099, EC 2.1.2.1). Catalysed by glycine hydroxymethyltransferase: 131607923, 131623235, 131631511, 131632806, 131639610, 131641314, 131644815, 131645157, 131645186, 131662029.
Chitin <=> N-Acetyl-D-glucosamine. Chitin + H2O <=> N-Acetyl-D-glucosamine + Chitin (R01206, EC 3.2.1.14). Catalysed by chitinase: 131599421, 131612899, 131620452, 131633027, 131660090; basic endochitinase B: 131660511.
